SRR9220006.asm1 (Gibbons-Lab/2021_microbiome_course_data): Sterol Biosynthesis
Organism: an organism or community that the file does not name
4 reactions and 1 gene.
The model file names no subsystems; reactions are grouped by the subsystem or pathway that their identifiers have in BiGG, VMH, KEGG or MetaCyc, so a group may be only a fragment of its pathway.

reaction | equation | compartment | EC | gene rule | PMID
Hydroxymethylglutaryl CoA reductase | CoA + R Mevalonate + 2 NADP+ ⇌ 2 H+ + Hydroxymethylglutaryl CoA + 2 NADPH | cytosol | 1.1.1.34 | - | -
Mevalonate kinase  atp | ATP + R Mevalonate → R 5 Phosphomevalonate + ADP + H+ | cytosol | 2.7.1.36 | k141_6_59 | -
Phosphomevalonate kinase | R 5 Phosphomevalonate + ATP → R 5 Diphosphomevalonate + ADP | cytosol | 2.7.4.2 | - | -
Diphosphomevalonate decarboxylase | R 5 Diphosphomevalonate + ATP → ADP + CO2 + Isopentenyl diphosphate + Phosphate | cytosol | 4.1.1.33 | - | -